Calvin-Benson-Bassham cycle in an organism or community that the file does not name
Subsystem of MGYG000316747.gff (ParkinsonLab/ChickenGIT_modeling), a genome-scale metabolic model of an organism or community that the file does not name. It holds 23 reactions and 7 genes.

1. D-Fructose-1,6-bisphosphate 1-phosphohydrolase, EC 3.1.3.11
   H2O + D-fructose-1,6-bisphosphate -> Phosphate + D-fructose-6-phosphate  (cytosol)
   Genes: MGYG000316747_1_16077_17987
   KEGG R00762; MetaNetX MNXR106670

2. D-Fructose 6-phosphate:D-glyceraldehyde-3-phosphate glycolaldehyde transferase, EC 2.2.1.1
   D-fructose-6-phosphate + Glyceraldehyde3-phosphate <-> D-Xylulose5-phosphate + D-Erythrose4-phosphate  (cytosol)
   Genes: MGYG000316747_1_154814_152841
   KEGG R01067; MetaNetX MNXR106812

3. D-Ribulose-5-phosphate 3-epimerase, EC 5.1.3.1
   D-Ribulose5-phosphate <-> D-Xylulose5-phosphate  (cytosol)
   Genes: MGYG000316747_31_17559_18191
   KEGG R01529; MetaNetX MNXR104083

4. Sedoheptulose-7-phosphate:D-glyceraldehyde-3-phosphate glycolaldehyde transferase, EC 2.2.1.1
   Glyceraldehyde3-phosphate + Sedoheptulose7-phosphate <-> ribose-5-phosphate + D-Xylulose5-phosphate  (cytosol)
   Genes: MGYG000316747_1_154814_152841
   MetaNetX MNXR107105

5. D-ribose-5-phosphate aldose-ketose-isomerase, EC 5.3.1.6
   ribose-5-phosphate <-> D-Ribulose5-phosphate  (cytosol)
   MetaNetX MNXR106809

6. D-ribose-5-phosphate aldose-ketose-isomerase, EC 5.3.1.6
   alpha-D-Ribose 5-phosphate <-> D-Ribulose5-phosphate  (cytosol)

7. sedoheptulose-7-phosphate:D-glyceraldehyde-3-phosphate glycolaldehydetransferase, EC 2.2.1.1
   ribose-5-phosphate + Aminofructose 6-phosphate <-> Sedoheptulose7-phosphate + Iminoerythrose 4-phosphate  (cytosol)
   Genes: MGYG000316747_1_154814_152841
   MetaNetX MNXR110376

8. D-Sedoheptulose-7-phosphate:thiamin diphosphate glycolaldehydetransferase, EC 2.2.1.1
   TPP + Sedoheptulose7-phosphate <-> ribose-5-phosphate + 2-(1,2-Dihydroxyethyl)-TPP  (cytosol)
   Genes: MGYG000316747_1_154814_152841
   MetaNetX MNXR110600

9. D-xylulose-5-phosphate:thiamin diphosphate glycolaldehydetransferase, EC 2.2.1.1
   TPP + D-Xylulose5-phosphate <-> Glyceraldehyde3-phosphate + 2-(1,2-Dihydroxyethyl)-TPP  (cytosol)
   Genes: MGYG000316747_1_154814_152841
   KEGG R06861; MetaNetX MNXR110598

10. D-glyceraldehyde-3-phosphate aldose-ketose-isomerase, EC 5.3.1.1
   Glyceraldehyde3-phosphate <-> Glycerone-phosphate  (cytosol)
   Genes: MGYG000316747_15_4749_5483
   KEGG R01015; MetaNetX MNXR104918

11. D-fructose-1,6-bisphosphate D-glyceraldehyde-3-phosphate-lyase (glycerone-phosphate-forming), EC 4.1.2.13, 4.1.2.7
   D-fructose-1,6-bisphosphate <-> Glycerone-phosphate + Glyceraldehyde3-phosphate  (cytosol)
   Genes: MGYG000316747_37_5023_5949
   KEGG R01068; MetaNetX MNXR99459

12. Sedoheptulose 1,7-bisphosphate D-glyceraldehyde-3-phosphate-lyase, EC 4.1.2.13, 4.1.2.7
   Sedoheptulose 1,7-bisphosphate <-> Glycerone-phosphate + D-Erythrose4-phosphate  (cytosol)
   Genes: MGYG000316747_37_5023_5949
   KEGG R01829; MetaNetX MNXR99461

13. D-Fructose 1-phosphate D-glyceraldehyde-3-phosphate-lyase, EC 4.1.2.13, 4.1.2.7
   D-fructose-1-phosphate <-> Glycerone-phosphate + D-Glyceraldehyde  (cytosol)
   Genes: MGYG000316747_37_5023_5949
   KEGG R02568; MetaNetX MNXR99460

14. beta-D-fructose-1,6-bisphosphate D-glyceraldehyde-3-phosphate-lyase (glycerone-phosphate-forming), EC 4.1.2.13, 4.1.2.7
   1,6-di-O-phosphonato-beta-D-fructofuranose <-> Glycerone-phosphate + Glyceraldehyde3-phosphate  (cytosol)
   Genes: MGYG000316747_37_5023_5949

15. Sedoheptulose-7-phosphate:D-glyceraldehyde-3-phosphate glycolaldehyde transferase, EC 2.2.1.1
   Glyceraldehyde3-phosphate + Sedoheptulose7-phosphate <-> D-Xylulose5-phosphate + alpha-D-Ribose 5-phosphate  (cytosol)
   Genes: MGYG000316747_1_154814_152841

16. beta-D-Fructose 6-phosphate:D-glyceraldehyde-3-phosphate glycolaldehyde transferase, EC 2.2.1.1
   Glyceraldehyde3-phosphate + 6-O-phosphonato-beta-D-fructofuranose <-> D-Xylulose5-phosphate + D-Erythrose4-phosphate  (cytosol)
   Genes: MGYG000316747_1_154814_152841

17. sedoheptulose-7-phosphate:D-glyceraldehyde-3-phosphate glycolaldehydetransferase, EC 2.2.1.1
   Aminofructose 6-phosphate + alpha-D-Ribose 5-phosphate <-> Sedoheptulose7-phosphate + Iminoerythrose 4-phosphate  (cytosol)
   Genes: MGYG000316747_1_154814_152841

18. D-Sedoheptulose-7-phosphate:thiamin diphosphate glycolaldehydetransferase, EC 2.2.1.1
   TPP + Sedoheptulose7-phosphate <-> 2-(1,2-Dihydroxyethyl)-TPP + alpha-D-Ribose 5-phosphate  (cytosol)
   Genes: MGYG000316747_1_154814_152841

19. ATP:3-phospho-D-glycerate 1-phosphotransferase, EC 2.7.2.3
   ATP + 3-Phosphoglycerate <-> ADP + 1,3-Bisphospho-D-glycerate  (cytosol)
   Genes: MGYG000316747_15_3188_4504
   KEGG R01512; MetaNetX MNXR102538

20. D-Glyceraldehyde-3-phosphate:NADP+ oxidoreductase(phosphorylating), EC 1.2.1.13
   H+ + NADPH + 1,3-Bisphospho-D-glycerate -> Phosphate + NADP + Glyceraldehyde3-phosphate  (cytosol)
   Genes: MGYG000316747_37_4685_3678
   KEGG R01063; MetaNetX MNXR100041

21. beta-D-Fructose 1,6-bisphosphate 1-phosphohydrolase, EC 3.1.3.11
   H2O + 1,6-di-O-phosphonato-beta-D-fructofuranose -> Phosphate + 6-O-phosphonato-beta-D-fructofuranose  (cytosol)
   Genes: MGYG000316747_1_16077_17987

22. Fructose-bisphosphatase, EC 3.1.3.11
   H2O + 1,6-di-O-phosphonato-beta-D-fructofuranose -> Phosphate + D-fructose-6-phosphate  (cytosol)
   Genes: MGYG000316747_1_16077_17987

23. Ribulose Phosphate 3 Epimerase, EC 5.1.3.1
   L-ribulose-5-phosphate <-> L-Xylulose 5-phosphate  (cytosol)
   Genes: MGYG000316747_31_17559_18191